Generated by homology with MetaCyc database (JunGeng/Microbiota-D3): pyruvate fermentation to butanol I
Organism: an organism or community that the file does not name
7 reactions and 12 genes.

- butan-1-ol + NAD+ <-> butan-1-al + NADH + H+ in the system. butanol dehydrogenase;butyraldehyde reductase, encoded by YP_007823407.1. Rhea 33199; KEGG R03544.
- butan-1-ol + NADP+ <-> butan-1-al + NADPH + H+ in the system. butanal reductase;butanal reducatase;butanol dehydrogenase (EC 1.1.1.2), encoded by YP_007825178.1. KEGG R03545.
- butanoyl-CoA + ETF-Oxidized + H+ <-> crotonyl-CoA + ETF-Reduced in the system. butyryl-CoA dehydrogenase;butanoyl-CoA dehydrogenase (EC 1.3.8.1), encoded by YP_007823634.1 or YP_007823996.1 or YP_007825007.1. PMID 13130521, 13319294, 13130522, 7601336. Rhea 24006; KEGG R01178.
- (S)-3-hydroxybutanoyl-CoA <-> crotonyl-CoA + H2O in the system. crotonyl-CoA hydratase;(S)-3-hydroxybutanoyl-CoA hydratase;crotonase;(S)-3-hydroxybutanoyl-CoA hydro-lyase (crotonoyl-CoA-forming);3-hydroxybutyryl-CoA dehydratase (EC 4.2.1.150), encoded by YP_007823910.1 or YP_007823999.1. Rhea 26561; KEGG R03026.
- CoA + 2 Oxidized-ferredoxins + pyruvate <-> acetyl-CoA + CO2 + H+ + 2 Reduced-ferredoxins in the system. pyruvate synthase;pyruvate:ferredoxin oxidoreductase;pyruvate ferredoxin oxidoreductase;pyruvate-ferredoxin oxidoreductase (EC 1.2.7.1), encoded by YP_007824864.1. Rhea 12768; KEGG R01196.
- 2 acetyl-CoA <-> acetoacetyl-CoA + CoA in the system. acetyl-CoA C-acetyltransferase;acetoacetyl-CoA thiolase;acetyl-CoA acetyltransferase;acetoacetyl-CoA beta-ketothiolase (EC 2.3.1.9), encoded by YP_007823911.1 or YP_007824000.1. Rhea 21039; KEGG R00238.
- NAD+ + (S)-3-hydroxybutanoyl-CoA <-> acetoacetyl-CoA + NADH + H+ in the system. (S)-3-hydroxybutyryl-CoA dehydrogenase;hydroxybutyryl-coA dehydrogenase;(S)-3-hydroxybutanoyl-CoA dehydrogeanse (EC 1.1.1.35), encoded by YP_007823912.1 or YP_007823998.1. Rhea 30802; KEGG R01975.